# De Novo Triacylglycerol Biosynthesis TG(20:0/i-24:0/i-19:0) (SMP0160091)

Organism: Bos taurus
Category: Metabolite Pathway / Metabolic
Propagated by homology from SMP0034413

## Description
A triglyceride (TG, triacylglycerol, TAG, or triacylglyceride) is an ester derived from glycerol and three fatty acids. Triglycerides are the main constituents of body fat in humans and other animals, as well as vegetable fat. They are also present in the blood to enable the bidirectional transference of adipose fat and blood glucose from the liver, and are a major component of human skin oils. (Wikipedia) De novo biosynthesis of triglycerides is also known as the phosphatidic acid pathway, and it is mainly associated with the liver and adipose tissue. All membrane-localized enzymes are coloured dark green in the image. First, dihydroxyacetone phosphate (or glycerone phosphate) from glycolysis is used by the cytosolic enzyme glycerol-3-phosphate dehydrogenase [NAD(+)] to synthesize sn-glycerol 3-phosphate. Second, the mitochondrial outer membrane enzyme glycerol-3-phosphate acyltransferase esterifies an acyl-group to the sn-1 position of sn-glycerol 3-phosphate to form 1-acyl-sn-glycerol 3-phosphate (lysophosphatidic acid or LPA). The next three steps are localized to the endoplasmic reticulum membrane. The enzyme 1-acyl-sn-glycerol-3-phosphate acyltransferase converts LPA into phosphatidic acid (1,2-diacyl-sn-glycerol 3-phosphate) by esterifying an acyl-group to the sn-2 position of the glycerol backbone. Next, magnesium-dependent phosphatidate phosphatase catalyzes the conversion of phosphatidic acid into diacylglycerol. Last, the enzyme diacylglycerol O-acyltransferase synthesizes triacylglycerol from diacylglycerol and a fatty acyl-CoA.

## Reactions among these elements
1. Dihydroxyacetone phosphate + NADH => Glycerol 3-phosphate + NAD; enzyme: Glycerol-3-phosphate dehydrogenase [NAD(+)], cytoplasmic (GPD1)
2. Eicosanoyl-CoA + Glycerol 3-phosphate => Coenzyme A + LysoPA(20:0/0:0); enzyme: Glycerol-3-phosphate acyltransferase (GNPAT)
3. LysoPA(20:0/0:0) + Isotetracosanoyl-CoA => Coenzyme A + PA(20:0/i-24:0); enzyme: 1-Acyl-sn-glycerol-3-phosphate acyltransferase (AGPAT1)
4. PA(20:0/i-24:0) + Water => DG(20:0/i-24:0/0:0) + Phosphate; enzyme: Phosphatidate phosphatase
5. DG(20:0/i-24:0/0:0) + Isononadecanoyl-CoA => TG(20:0/i-24:0/i-19:0) + Coenzyme A; enzyme: Diacylglycerol O-acyltransferase

## Proteins
Glycerol-3-phosphate dehydrogenase [NAD(+)], cytoplasmic (GPD1, Q5EA88)

## Metabolites
Coenzyme A; DG(20:0/i-24:0/0:0); Dihydroxyacetone phosphate; Eicosanoyl-CoA; Glycerol 3-phosphate; Hydrogen Ion; Isononadecanoyl-CoA; Isotetracosanoyl-CoA; LysoPA(20:0/0:0); NAD; NADH; PA(20:0/i-24:0); Phosphate; TG(20:0/i-24:0/i-19:0); Water

## References
PMID 16305752, PMID 16276094, PMID 11860120, PMID 19393038, PMID 11827942, PMID 12077321